Cardiolipin Biosynthesis CL(i-14:0/15:0/a-21:0/a-25:0) (PW317941)

Organism: Mus musculus
Category: Metabolic
Propagated by homology from PW234891

Description:
Cardiolipin (CL) is an important component of the inner mitochondrial membrane where it constitutes about 20% of the total lipid composition. It is essential for the optimal function of numerous enzymes that are involved in mitochondrial energy metabolism (Wikipedia). Cardiolipin biosynthesis occurs mainly in the mitochondria, but there also exists an alternative synthesis route for CDP-diacylglycerol that takes place in the endoplasmic reticulum. This second route may supplement this pathway. All membrane-localized enzymes are coloured dark green in the image. First, dihydroxyacetone phosphate (or glycerone phosphate) from glycolysis is used by the cytosolic enzyme glycerol-3-phosphate dehydrogenase [NAD(+)] to synthesize sn-glycerol 3-phosphate. Second, the mitochondrial outer membrane enzyme glycerol-3-phosphate acyltransferase esterifies an acyl-group to the sn-1 position of sn-glycerol 3-phosphate to form 1-acyl-sn-glycerol 3-phosphate (lysophosphatidic acid or LPA). Third, the enzyme 1-acyl-sn-glycerol-3-phosphate acyltransferase converts LPA into phosphatidic acid (PA or 1,2-diacyl-sn-glycerol 3-phosphate) by esterifying an acyl-group to the sn-2 position of the glycerol backbone. PA is then transferred to the inner mitochondrial membrane to continue cardiolipin synthesis. Fourth, magnesium-dependent phosphatidate cytidylyltransferase catalyzes the conversion of PA into CDP-diacylglycerol. Fifth, CDP-diacylglycerol--glycerol-3-phosphate 3-phosphatidyltransferase synthesizes phosphatidylglycerophosphate (PGP). Sixth, phosphatidylglycerophosphatase and protein-tyrosine phosphatase dephosphorylates PGP to form phosphatidylglycerol (PG). Last, cardiolipin synthase catalyzes the synthesis of cardiolipin by transferring a phosphatidyl group from a second CDP-diacylglycerol to PG. It requires a divalent metal cation cofactor.

Proteins:
Glycerol-3-phosphate dehydrogenase [NAD(+)], cytoplasmic (Gpd1, P13707); Glycerol-3-phosphate dehydrogenase [NAD(+)], cytoplasmic (Gpd1, Q5DTS5); 1-Acyl-sn-glycerol-3-phosphate acyltransferase epsilon (Agpat5, Q9D1E8); 1-acyl-sn-glycerol-3-phosphate acyltransferase epsilon (Agpat5, Q8CGN6); Phosphatidate cytidylyltransferase 2 (Cds2, Q99L43); Phosphatidate cytidylyltransferase 2 (Cds2, Q6NSU1); CDP-diacylglycerol--glycerol-3-phosphate 3-phosphatidyltransferase, mitochondrial (Pgs1, Q8BHF7); CDP-diacylglycerol--glycerol-3-phosphate 3-phosphatidyltransferase, mitochondrial (Pgs1, Q8R4R7); Phosphatidylglycerophosphatase and protein-tyrosine phosphatase 1 (Ptpmt1, Q66GT5); Phosphatidylglycerophosphatase and protein-tyrosine phosphatase 1 (Ptpmt1, Q9D622); Glycerol-3-phosphate acyltransferase; Cardiolipin synthase

Genes in the diagram:
Gpam, Crls1

Metabolites:
CDP-DG(a-21:0/a-25:0); Coenzyme A; Cytidine monophosphate; Cytidine triphosphate; Dihydroxyacetone phosphate; Glycerol 3-phosphate; Hydrogen Ion; Isotetradecanoyl-CoA; LysoPA(i-14:0/0:0); NAD; NADH; Pentadecanoyl-CoA; PG(16:0/16:0); Phosphate; Pyrophosphate; Water

Reactions among these elements:
1. Dihydroxyacetone phosphate + NADH => Glycerol 3-phosphate + NAD; catalysed by Glycerol-3-phosphate dehydrogenase [NAD(+)], cytoplasmic (Gpd1)
2. Isotetradecanoyl-CoA + Glycerol 3-phosphate => Coenzyme A + LysoPA(i-14:0/0:0); catalysed by Glycerol-3-phosphate acyltransferase